Skeletal Muscle ['T3(81427)'] (ACabbia/tissueModels-distance): Nucleotides
Organism: an organism or community that the file does not name
58 reactions and 31 genes.
The model file names no subsystems; reactions are grouped by the subsystem or pathway that their identifiers have in BiGG, VMH, KEGG or MetaCyc, so a group may be only a fragment of its pathway.

1. adentylate kinase (GTP) (ADK3m), EC 2.7.4.10, 2.7.4.4
   AMP(2-) + GTP(4-) <-> ADP(3-) + GDP(3-)  (mitochondrion)
   Genes: HGNC:17376

2. cytidylate kinase (CMP),mitochondrial (CYTK1m), EC 2.7.4.14, 2.7.4.25
   ATP(4-) + CMP(2-) <-> ADP(3-) + CDP(3-)  (mitochondrion)
   Genes: HGNC:27015

3. guanylate kinase (GMP:ATP), mitochondrial (GK1m), EC 2.7.4.8
   ATP(4-) + GMP(2-) <-> ADP(3-) + GDP(3-)  (mitochondrion)
   Genes: HGNC:4693

4. nucleoside-diphosphate kinase (ATP:CDP), mitochondrial (NDPK3m), EC 2.7.4.6
   ATP(4-) + CDP(3-) <-> ADP(3-) + CTP(4-)  (mitochondrion)
   Genes: HGNC:20567 or HGNC:7852

5. nucleoside-diphosphate kinase (ATP:dUDP), mitochondrial (NDPK6m), EC 2.7.4.6
   ATP(4-) + dUDP(3-) <-> ADP(3-) + dUTP  (mitochondrion)
   Genes: HGNC:20567 or HGNC:7852

6. uridylate kinase (dUMP), mitochondrial (URIDK2m), EC 2.7.4.13, 2.7.4.4, 2.7.4.9
   ATP(4-) + dUMP(2-) <-> ADP(3-) + dUDP(3-)  (mitochondrion)
   Genes: HGNC:3061

7. Adenosine monophosphate deaminase (AMPDA), EC 3.5.4.17, 3.5.4.6
   AMP(2-) + H2O + H+ -> IMP(2-) + ammonium  (cytoplasm)
   Genes: HGNC:468 or HGNC:469 or HGNC:470

8. ATP diphosphohydrolase (ATPH1e), EC 3.6.1.5
   ATP(4-) + 2 H2O -> AMP(2-) + 2 H+ + 2 phosphate  (extracellular space)
   Genes: HGNC:3363 or HGNC:3364 or HGNC:3365 or HGNC:3367 or HGNC:3368

9. ATP diphosphohydrolase (ATPH2e), EC 3.1.3, 3.1.3.2, 3.6.1.15
   ADP(3-) + H2O -> AMP(2-) + H+ + phosphate  (extracellular space)
   Genes: HGNC:24860 or HGNC:3363 or HGNC:3364 or HGNC:3365 or HGNC:3367 or HGNC:3368

10. 3,5-bisphosphate nucleotidase (paps) (BPNT2), EC 3.1.3.7
   H2O + 3'-phosphonato-5'-adenylyl sulfate(4-) -> 5'-adenylyl sulfate(2-) + phosphate  (cytoplasm)
   Genes: HGNC:1096

11. cytidine kinase (ATP), mitochondrial (CYTDK2m), EC 2.7.1.213, 2.7.1.48
   ATP(4-) + cytidine -> ADP(3-) + CMP(2-) + H+  (mitochondrion)

12. cytidylate kinase (CMP,dGTP) (CYTK10)
   CMP(2-) + dGTP <-> CDP(3-) + dGDP(2-)  (cytoplasm)
   Genes: HGNC:18170

13. cytidylate kinase (CMP)(GTP) (CYTK3)
   CMP(2-) + GTP(4-) <-> CDP(3-) + GDP(3-)  (cytoplasm)
   Genes: HGNC:365 or HGNC:365 or HGNC:18170 or HGNC:27015

14. cytidylate kinase (CMP,UTP) (CYTK7)
   CMP(2-) + UTP(4-) <-> CDP(3-) + UDP(3-)  (cytoplasm)
   Genes: HGNC:18170

15. cytidylate kinase (CMP,dATP) (CYTK8)
   CMP(2-) + dATP(4-) <-> CDP(3-) + dADP(3-)  (cytoplasm)
   Genes: HGNC:18170

16. cytidylate kinase (CMP,dCTP) (CYTK9)
   CMP(2-) + dCTP <-> CDP(3-) + dCDP(3-)  (cytoplasm)
   Genes: HGNC:18170

17. UMP kinase (CTP) (UMPK2)
   CTP(4-) + UMP(2-) <-> CDP(3-) + UDP(3-)  (cytoplasm)
   Genes: HGNC:18170

18. cytidylate kinase (dCMP,UTP) (CYTK14)
   dCMP(2-) + UTP(4-) <-> dCDP(3-) + UDP(3-)  (cytoplasm)
   Genes: HGNC:18170

19. cytidylate kinase (dCMP,dGTP) (CYTK11)
   dCMP(2-) + dGTP <-> dCDP(3-) + dGDP(2-)  (cytoplasm)
   Genes: HGNC:18170

20. cytidylate kinase (dCMP,dCTP) (CYTK12)
   dCMP(2-) + dCTP <-> 2 dCDP(3-)  (cytoplasm)
   Genes: HGNC:18170

21. cytidylate kinase (dCMP,dATP) (CYTK13)
   dATP(4-) + dCMP(2-) <-> dADP(3-) + dCDP(3-)  (cytoplasm)
   Genes: HGNC:18170

22. UMP kinase (dATP) (UMPK5)
   dATP(4-) + UMP(2-) <-> dADP(3-) + UDP(3-)  (cytoplasm)
   Genes: HGNC:18170

23. UMP kinase (UTP) (UMPK3)
   UMP(2-) + UTP(4-) <-> 2 UDP(3-)  (cytoplasm)
   Genes: HGNC:18170

24. UMP kinase (GTP) (UMPK4)
   GTP(4-) + UMP(2-) <-> GDP(3-) + UDP(3-)  (cytoplasm)
   Genes: HGNC:18170

25. cytidylate kinase (dCMP)(GTP) (CYTK4)
   dCMP(2-) + GTP(4-) <-> dCDP(3-) + GDP(3-)  (cytoplasm)
   Genes: HGNC:365 or HGNC:365 or HGNC:18170 or HGNC:27015

26. nucleoside-diphosphatase (dCDP) (NDP6), EC 3.6.1.12, 3.6.1.6
   dCDP(3-) + H2O -> dCMP(2-) + H+ + phosphate  (cytoplasm)
   Genes: HGNC:28777

27. UMP kinase (dCTP) (UMPK6)
   dCTP + UMP(2-) <-> dCDP(3-) + UDP(3-)  (cytoplasm)
   Genes: HGNC:18170

28. UMP kinase (dGTP) (UMPK7)
   dGTP + UMP(2-) <-> dGDP(2-) + UDP(3-)  (cytoplasm)
   Genes: HGNC:18170

29. cytidylate kinase (CMP,dGTP),nuclear (CYTK10n)
   CMP(2-) + dGTP <-> CDP(3-) + dGDP(2-)  (nucleus)
   Genes: HGNC:18170

30. cytidylate kinase (dCMP,CTP),nuclear (CYTK3n)
   CTP(4-) + dCMP(2-) <-> CDP(3-) + dCDP(3-)  (nucleus)
   Genes: HGNC:18170

31. cytidylate kinase (CMP),nuclear (CYTK5n)
   CMP(2-) + GTP(4-) <-> CDP(3-) + GDP(3-)  (nucleus)
   Genes: HGNC:18170

32. cytidylate kinase (CMP,CTP),nuclear (CYTK6n)
   CMP(2-) + CTP(4-) <-> 2 CDP(3-)  (nucleus)
   Genes: HGNC:18170

33. cytidylate kinase (CMP,UTP),nuclear (CYTK7n)
   CMP(2-) + UTP(4-) <-> CDP(3-) + UDP(3-)  (nucleus)
   Genes: HGNC:18170

34. cytidylate kinase (CMP,dATP),nuclear (CYTK8n)
   CMP(2-) + dATP(4-) <-> CDP(3-) + dADP(3-)  (nucleus)
   Genes: HGNC:18170

35. cytidylate kinase (CMP,dCTP),nuclear (CYTK9n)
   CMP(2-) + dCTP <-> CDP(3-) + dCDP(3-)  (nucleus)
   Genes: HGNC:18170

36. UMP kinase (CTP),nuclear (UMPK2n)
   CTP(4-) + UMP(2-) <-> CDP(3-) + UDP(3-)  (nucleus)
   Genes: HGNC:18170

37. cytidylate kinase (dCMP,CTP),nuclear (CYTK14n)
   dCMP(2-) + UTP(4-) <-> dCDP(3-) + UDP(3-)  (nucleus)
   Genes: HGNC:18170

38. cytidylate kinase (dCMP,dGTP),nuclear (CYTK11n)
   dCMP(2-) + dGTP <-> dCDP(3-) + dGDP(2-)  (nucleus)
   Genes: HGNC:18170

39. cytidylate kinase (dCMP,dCTP),nuclear (CYTK12n)
   dCMP(2-) + dCTP <-> 2 dCDP(3-)  (nucleus)
   Genes: HGNC:18170

40. cytidylate kinase (dCMP,dATP),nuclear (CYTK13n)
   dATP(4-) + dCMP(2-) <-> dADP(3-) + dCDP(3-)  (nucleus)
   Genes: HGNC:18170

41. UMP kinase (dATP),nuclear (UMPK5n)
   dATP(4-) + UMP(2-) <-> dADP(3-) + UDP(3-)  (nucleus)
   Genes: HGNC:18170

42. Deoxycytidine kinase, nuclear (UTP) (DCK2n), EC 2.7.1.74
   2'-deoxycytidine + UTP(4-) <-> dCMP(2-) + H+ + UDP(3-)  (nucleus)
   Genes: HGNC:2704

43. cytidylate kinase (dCMP),nuclear (CYTK2n), EC 2.7.4.13, 2.7.4.14, 2.7.4.25
   ATP(4-) + dCMP(2-) <-> ADP(3-) + dCDP(3-)  (nucleus)
   Genes: HGNC:18170

44. Deoxycytidine kinase, nuclear (ATP) (DCK1n), EC 2.7.1.145, 2.7.1.213, 2.7.1.74
   ATP(4-) + 2'-deoxycytidine <-> ADP(3-) + dCMP(2-) + H+  (nucleus)
   Genes: HGNC:2704

45. UMP kinase, nuclear (UMPKn), EC 2.7.4.14, 2.7.4.22, 2.7.4.4
   ATP(4-) + UMP(2-) <-> ADP(3-) + UDP(3-)  (nucleus)
   Genes: HGNC:18170

46. UMP kinase (UTP),nuclear (UMPK3n)
   UMP(2-) + UTP(4-) <-> 2 UDP(3-)  (nucleus)
   Genes: HGNC:18170

47. UMP kinase (GTP),nuclear (UMPK4n)
   GTP(4-) + UMP(2-) <-> GDP(3-) + UDP(3-)  (nucleus)
   Genes: HGNC:18170

48. cytidylate kinase (dCMP,GTP),nuclear (CYTK4n)
   dCMP(2-) + GTP(4-) <-> dCDP(3-) + GDP(3-)  (nucleus)
   Genes: HGNC:18170

49. UMP kinase (dCTP),nuclear (UMPK6n)
   dCTP + UMP(2-) <-> dCDP(3-) + UDP(3-)  (nucleus)
   Genes: HGNC:18170

50. UMP kinase (dGTP),nuclear (UMPK7n)
   dGTP + UMP(2-) <-> dGDP(2-) + UDP(3-)  (nucleus)
   Genes: HGNC:18170

51. deoxycytidine deaminase, nuclear (DCYTDn), EC 3.5.4.5
   2'-deoxycytidine + H2O + H+ -> 2'-deoxyuridine + ammonium  (nucleus)
   Genes: HGNC:13203

52. deoxyguanosine kinase (DGNSKm), EC 2.7.1.113, 2.7.1.145, 2.7.1.74
   ATP(4-) + 2'-deoxyguanosine -> ADP(3-) + dGMP(2-) + H+  (mitochondrion)
   Genes: HGNC:2858

53. nucleoside-diphosphatase (UDP), endoplasmic reticulum (NDP7er), EC 3.1.3.2, 3.6.1.5, 3.6.1.6
   H2O + UDP(3-) -> H+ + phosphate + UMP(2-)  (endoplasmic reticulum)
   Genes: HGNC:14573 or HGNC:19721 or HGNC:3367

54. nucleoside-diphosphatase (UDP), Golgi apparatus (NDP7g), EC 3.1.3.2, 3.6.1.5, 3.6.1.6
   H2O + UDP(3-) -> H+ + phosphate + UMP(2-)  (Golgi apparatus)
   Genes: HGNC:14573

55. nucleoside-diphosphate kinase (ATP:dIDP) (NDPK10), EC 2.7.4.6
   ATP(4-) + 2'-deoxyinosine-5'-diphosphate <-> ADP(3-) + dITP(4-)  (cytoplasm)
   Genes: HGNC:20461 or HGNC:20567 or (HGNC:7849 and HGNC:7850) or HGNC:7851

56. 5-nucleotidase (dUMP),mitochondrial (NTD1m), EC 3.1.3.5, 3.1.3.89
   dUMP(2-) + H2O -> 2'-deoxyuridine + phosphate  (mitochondrion)
   Genes: HGNC:15769

57. 5-nucleotidase (dTMP), mitochondrial (NTD5m), EC 3.1.3.35, 3.1.3.5, 3.1.3.89
   dTMP(2-) + H2O -> phosphate + thymidine  (mitochondrion)
   Genes: HGNC:15769

58. sulfate adenylyltransferase (SADT), EC 2.7.7.4
   ATP(4-) + H+ + sulfate -> 5'-adenylyl sulfate(2-) + diphosphate(3-)  (cytoplasm)
   Genes: HGNC:8603 or HGNC:8604

Genes: HGNC:17376, HGNC:468, HGNC:469, HGNC:470, HGNC:3363, HGNC:3364, HGNC:3365, HGNC:3367, HGNC:3368, HGNC:24860, HGNC:1096, HGNC:18170, HGNC:27015, HGNC:365, HGNC:2704, HGNC:13203, HGNC:2858, HGNC:4693, HGNC:28777, HGNC:14573, HGNC:19721, HGNC:20461, HGNC:20567, HGNC:7849, HGNC:7850, HGNC:7851, HGNC:7852, HGNC:15769, HGNC:8603, HGNC:8604, HGNC:3061